SRR9220730.asm1 (Gibbons-Lab/2021_microbiome_course_data): Carbohydrate Metabolism
Organism: an organism or community that the file does not name
5 reactions and 2 genes.
The model file names no subsystems; reactions are grouped by the subsystem or pathway that their identifiers have in BiGG, VMH, KEGG or MetaCyc, so a group may be only a fragment of its pathway.

1. Alpha-D-Glucose 1-epimerase (GLCE)
   D-Glucose <-> Beta-D-Glucose  (cytosol)

2. ATP D-glucose 6-phosphotransferase (GLCBPP)
   ATP + Beta-D-Glucose -> ADP + Beta D glucose 6 phosphate + H+  (cytosol)
   Genes: k141_32_8

3. Hexokinase (D-glucose:ATP) (HEX1_1)
   ATP + D-Glucose -> ADP + D-Glucose 6-phosphate + H+  (cytosol)
   Genes: k141_32_8

4. Hexokinase (D-fructose:ATP) (HEX7_1)
   ATP + D-Fructose -> ADP + D-Fructose 6-phosphate + H+  (cytosol)
   Genes: k141_24_16

5. Ribokinase reversible (RBK2)
   ATP + D-Ribose -> ADP + Alpha-D-Ribose 5-phosphate + H+  (cytosol)
   Genes: k141_24_16

Genes: k141_32_8, k141_24_16